Biosynthesis of various plant secondary metabolites - Serratia sp. B1
KEGG pathway serb00999
Organism: Serratia sp. B1 (Prokaryotes > Bacteria > Enterobacteria > Serratia)
Projected from a reference pathway through KEGG orthologs, so not all of it need apply to this organism.
Only part of this genome's gene assignments is listed here.
Class: Metabolism > Biosynthesis of other secondary metabolites

Reactions
* L-Methionine => S-Adenosyl-L-methionine. Orthophosphate + Diphosphate + S-Adenosyl-L-methionine <=> ATP + L-Methionine + H2O (R00177, EC 2.5.1.6). Catalysed by S-adenosylmethionine synthetase: metK (QEP77_01885).
* 3-Dehydroshikimate => 3,5-Dehydroshikimate. 3-Dehydroshikimate + NADP+ <=> 3,5-Dehydroshikimate + NADPH + H+ (R12885, EC 1.1.1.25). Catalysed by shikimate dehydrogenase: aroE (QEP77_25060).
